A KEGG organism pathway
Organism: Corynebacterium diphtheriae NCTC 13129 (Prokaryotes > Bacteria > Actinomycetota > Corynebacterium)
Derived from the reference map by orthology, which does not show that the pathway is active here.

Reaction sequence 1:
(1) Pyruvate + Thiamin diphosphate => 2-(alpha-Hydroxyethyl)thiamine diphosphate. Pyruvate + Thiamin diphosphate <=> 2-(alpha-Hydroxyethyl)thiamine diphosphate + CO2 (R00014, EC 1.2.4.1). Catalysed by pyruvate dehydrogenase E1 component: aceE (DIP1687).
(2) 2-(alpha-Hydroxyethyl)thiamine diphosphate + Enzyme N6-(lipoyl)lysine <=> [Dihydrolipoyllysine-residue acetyltransferase] S-acetyldihydrolipoyllysine + Thiamin diphosphate (R03270, EC 1.2.4.1). Catalysed by pyruvate dehydrogenase E1 component: aceE.
(3) [Dihydrolipoyllysine-residue acetyltransferase] S-acetyldihydrolipoyllysine <=> Acetyl-CoA + Enzyme N6-(dihydrolipoyl)lysine. Acetyl-CoA + Enzyme N6-(dihydrolipoyl)lysine <=> CoA + [Dihydrolipoyllysine-residue acetyltransferase] S-acetyldihydrolipoyllysine (R02569, EC 2.3.1.12). Catalysed by pyruvate dehydrogenase E2 component (dihydrolipoyllysine-residue acetyltransferase): pdhC (DIP1639).
Alternative to steps 1-3: Pyruvate => Acetyl-CoA. Pyruvate + CoA + NAD+ <=> Acetyl-CoA + CO2 + NADH + H+ (R00209, EC 1.2.1.104). Catalysed by pyruvate dehydrogenase E1 component: aceE; dihydrolipoyl dehydrogenase: lpd (DIP0368); pyruvate dehydrogenase E2 component (dihydrolipoyllysine-residue acetyltransferase): pdhC.
(4) Enzyme N6-(dihydrolipoyl)lysine <=> Enzyme N6-(lipoyl)lysine. Enzyme N6-(dihydrolipoyl)lysine + NAD+ <=> Enzyme N6-(lipoyl)lysine + NADH + H+ (R07618, EC 1.8.1.4). Catalysed by dihydrolipoyl dehydrogenase: lpd.

Reaction sequence 2:
(1) Acetyl-CoA <=> Acetyl phosphate. Acetyl-CoA + Orthophosphate <=> CoA + Acetyl phosphate (R00230, EC 2.3.1.8). Catalysed by phosphate acetyltransferase: pta (DIP2055).
(2) Acetyl phosphate <=> Acetate. ATP + Acetate <=> ADP + Acetyl phosphate (R00315, EC 2.7.2.1). Catalysed by acetate kinase: ackA (DIP2054).

Reaction sequence 3:
(1) Phosphoenolpyruvate + CO2 => Oxaloacetate. Orthophosphate + Oxaloacetate <=> H2O + Phosphoenolpyruvate + CO2 (R00345, EC 4.1.1.31). Catalysed by phosphoenolpyruvate carboxylase: ppc (DIP1122).
(2) Oxaloacetate <=> (S)-Malate. (S)-Malate + NAD+ <=> Oxaloacetate + NADH + H+ (R00342, EC 1.1.1.37). Catalysed by malate dehydrogenase: mdh (DIP1787).

Further reactions:
Phosphoenolpyruvate => Pyruvate. ATP + Pyruvate <=> ADP + Phosphoenolpyruvate (R00200, EC 2.7.1.40). Catalysed by pyruvate kinase: pyk (DIP1553).
Acetyl phosphate => Acetate. Acetyl phosphate + H2O <=> Acetate + Orthophosphate (R00317, EC 3.6.1.7). Catalysed by acylphosphatase: DIP1541.
Pyruvate => Oxaloacetate. ATP + Pyruvate + HCO3- <=> ADP + Orthophosphate + Oxaloacetate (R00344, EC 6.4.1.1). Catalysed by pyruvate carboxylase: pyc (DIP0646).
Pyruvate => Acetate. Pyruvate + Ubiquinone + H2O <=> Acetate + Ubiquinol + CO2 (R03145, EC 1.2.5.1). Catalysed by pyruvate dehydrogenase (quinone): DIP1952.
Acetate <=> Acetyl-CoA. Succinyl-CoA + Acetate <=> Acetyl-CoA + Succinate (R10343, EC 2.8.3.18). Catalysed by succinyl-CoA:acetate CoA-transferase: cat1 (DIP1902).
Acetyl-CoA => Malonyl-CoA. ATP + Acetyl-CoA + HCO3- <=> ADP + Orthophosphate + Malonyl-CoA (R00742, EC 6.4.1.2). Catalysed by acetyl-CoA/propionyl-CoA/long-chain acyl-CoA carboxylase, biotin carboxylase, biotin carboxyl carrier protein: accBC (DIP0649).
Acetyl-CoA => alpha-Isopropylmalate. alpha-Isopropylmalate + CoA <=> Acetyl-CoA + 3-Methyl-2-oxobutanoic acid + H2O (R01213, EC 2.3.3.13). Catalysed by 2-isopropylmalate synthase: leuA (DIP0266).
Phosphoenolpyruvate => Pyruvate. Nucleoside triphosphate + Pyruvate <=> NDP + Phosphoenolpyruvate (R02320, EC 2.7.1.40). Catalysed by pyruvate kinase: pyk.
Oxaloacetate <=> Phosphoenolpyruvate. GTP + Oxaloacetate <=> GDP + Phosphoenolpyruvate + CO2 (R00431, EC 4.1.1.32). Catalysed by phosphoenolpyruvate carboxykinase (GTP): pckG (DIP2180).
Oxaloacetate <=> Phosphoenolpyruvate. ITP + Oxaloacetate <=> IDP + Phosphoenolpyruvate + CO2 (R00726, EC 4.1.1.32). Catalysed by phosphoenolpyruvate carboxykinase (GTP): pckG.
(S)-Malate <=> Fumarate. (S)-Malate <=> Fumarate + H2O (R01082, EC 4.2.1.2). Catalysed by fumarate hydratase, class II: fumC (DIP0938).
(S)-Malate <=> Oxaloacetate. (S)-Malate + FAD <=> Oxaloacetate + FADH2 (R01257, EC 1.1.5.4). Catalysed by malate dehydrogenase (quinone): mqo (DIP1492).
(S)-Lactate <=> Pyruvate. (S)-Lactate + NAD+ <=> Pyruvate + NADH + H+ (R00703, EC 1.1.1.27). Catalysed by L-lactate dehydrogenase: ldh (DIP2255), DIP0427.
Acetaldehyde <=> Acetate. Acetaldehyde + NADP+ + H2O <=> Acetate + NADPH + H+ (R00711, EC 1.2.1.-). Catalysed by aldehyde dehydrogenase: DIP2115.
Ethanol <=> Acetaldehyde. Ethanol + NAD+ <=> Acetaldehyde + NADH + H+ (R00754, EC 1.1.1.1). Catalysed by alcohol dehydrogenase, propanol-preferring: adhA (DIP2114).
(R)-S-Lactoylglutathione => (R)-Lactate. (R)-S-Lactoylglutathione + H2O <=> Glutathione + (R)-Lactate (R01736, EC 3.1.2.6). Catalysed by hydroxyacylglutathione hydrolase: DIP1361.

Name of this pathway: Pyruvate metabolism - Corynebacterium diphtheriae NCTC 13129
KEGG pathway cdi00620
Class: Metabolism > Carbohydrate metabolism

Modules complete in this genome:
Phosphate acetyltransferase-acetate kinase pathway, acetyl-CoA => acetate (M00579)
CAM (Crassulacean acid metabolism), dark (M00168)
Pyruvate oxidation, pyruvate => acetyl-CoA (M00307)
